Cardiolipin Biosynthesis CL(13:0/i-14:0/i-14:0/i-19:0) (SMP0197612)

Organism: Homo sapiens
Category: Metabolite Pathway / Metabolic

Description
Cardiolipin (CL) is an important component of the inner mitochondrial membrane where it constitutes about 20% of the total lipid composition. It is essential for the optimal function of numerous enzymes that are involved in mitochondrial energy metabolism (Wikipedia). Cardiolipin biosynthesis occurs mainly in the mitochondria, but there also exists an alternative synthesis route for CDP-diacylglycerol that takes place in the endoplasmic reticulum. This second route may supplement this pathway. All membrane-localized enzymes are coloured dark green in the image. First, dihydroxyacetone phosphate (or glycerone phosphate) from glycolysis is used by the cytosolic enzyme glycerol-3-phosphate dehydrogenase [NAD(+)] to synthesize sn-glycerol 3-phosphate. Second, the mitochondrial outer membrane enzyme glycerol-3-phosphate acyltransferase esterifies an acyl-group to the sn-1 position of sn-glycerol 3-phosphate to form 1-acyl-sn-glycerol 3-phosphate (lysophosphatidic acid or LPA). Third, the enzyme 1-acyl-sn-glycerol-3-phosphate acyltransferase converts LPA into phosphatidic acid (PA or 1,2-diacyl-sn-glycerol 3-phosphate) by esterifying an acyl-group to the sn-2 position of the glycerol backbone. PA is then transferred to the inner mitochondrial membrane to continue cardiolipin synthesis. Fourth, magnesium-dependent phosphatidate cytidylyltransferase catalyzes the conversion of PA into CDP-diacylglycerol. Fifth, CDP-diacylglycerol--glycerol-3-phosphate 3-phosphatidyltransferase synthesizes phosphatidylglycerophosphate (PGP). Sixth, phosphatidylglycerophosphatase and protein-tyrosine phosphatase dephosphorylates PGP to form phosphatidylglycerol (PG). Last, cardiolipin synthase catalyzes the synthesis of cardiolipin by transferring a phosphatidyl group from a second CDP-diacylglycerol to PG. It requires a divalent metal cation cofactor.

Proteins
Glycerol-3-phosphate dehydrogenase [NAD(+)], cytoplasmic (GPD1, P21695); 1-Acyl-sn-glycerol-3-phosphate acyltransferase epsilon (AGPAT5, Q9NUQ2); Phosphatidate cytidylyltransferase 2 (CDS2, O95674); CDP-diacylglycerol--glycerol-3-phosphate 3-phosphatidyltransferase, mitochondrial (PGS1, Q32NB8); Phosphatidylglycerophosphatase and protein-tyrosine phosphatase 1 (PTPMT1, Q8WUK0); Cardiolipin synthase (CRLS1, Q9UJA2); Glycerol-3-phosphate acyltransferase

Genes in the diagram
GPAM

Metabolites
CDP-DG(i-14:0/i-19:0); Coenzyme A; Cytidine monophosphate; Cytidine triphosphate; Dihydroxyacetone phosphate; Glycerol 3-phosphate; Hydrogen Ion; Isotetradecanoyl-CoA; NAD; NADH; PG(16:0/16:0); Phosphate; Pyrophosphate; Tridecanoyl-CoA; Water

Reactions among these elements
1. Dihydroxyacetone phosphate + NADH => Glycerol 3-phosphate + NAD; enzyme: Glycerol-3-phosphate dehydrogenase [NAD(+)], cytoplasmic (GPD1)

References
PMID 16678169, PMID 21173190, PMID 22409430, PMID 18238778, PMID 24549054, PMID 7772607, PMID 14702039, PMID 17974005